Fructose and mannose metabolism in Streptococcus sp. 'group B'
Subsystem of 1319.3 (emmamglass/PATHGENN), a genome-scale metabolic model of Streptococcus sp. 'group B'. It holds 10 reactions and 19 genes.
The model file names no subsystems; reactions are grouped by the subsystem or pathway that their identifiers have in BiGG, VMH, KEGG or MetaCyc, so a group may be only a fragment of its pathway.
The model names genes by KEGG entries, such as ful:C4N20_04100. These are probably homologs, not this organism's own genes.

1. Mannose-1-Phosphate Guanylyltransferase (rxn33633_c), EC 2.7.7.13
   D-Mannose1-phosphate + GTP -> GDP-mannose + PPi  (cytosol)
   Genes: ful:C4N20_04100

2. D-Allose-6-Phosphate Aldose-Ketose-Isomerase (rxn08113_c), EC 5.3.1.-
   D-Allose 6-phosphate <-> Allulose 6-phosphate  (cytosol)
   Genes: sde:Sde_0612

3. Protein-N(pai)-phosphohistidine:sugar N(pai)-phosphotransferase (rxn15351_c), EC 2.7.1.69
   beta-D-Mannose + Protein N-pros-phosphohistidine <-> D-mannose-6-phosphate + Protein histidine  (cytosol)
   Genes: lalw:BTM29_03550 or sag:SAG1948 or lzh:D1B17_12095 or ctyk:CTK_C03120 or sag:SAG0360 or sagt:GBSCOH1_1746 or sag:SAG0359 or sagt:GBSCOH1_0341 or sag:SAG1949

4. D-mannose-6-phosphate aldose-ketose-isomerase (rxn32684_c), EC 5.3.1.8
   D-mannose-6-phosphate <-> 6-O-phosphonato-beta-D-fructofuranose  (cytosol)
   Genes: sagt:GBSCOH1_1539 or fba:FIC_02146

5. ATP:D-fructose 6-phosphotransferase (rxn32658_c), EC 2.7.1.1, 2.7.1.4
   ATP + D-Fructose <-> ADP + H+ + 6-O-phosphonato-beta-D-fructofuranose  (cytosol)
   Genes: sag:SAG1689

6. Protein-N(pai)-phosphohistidine:sugar N(pai)-phosphotransferase (rxn06348_c), EC 2.7.1.69
   D-Fructose + Protein N-pros-phosphohistidine <-> D-fructose-1-phosphate + Protein histidine  (cytosol)
   Genes: sagt:GBSCOH1_1207

7. D-Fructose 1-phosphate D-glyceraldehyde-3-phosphate-lyase (rxn38459_c), EC 4.1.2.13
   D-fructose-1-phosphate <-> Glycerone-phosphate + D-Glyceraldehyde  (cytosol)
   Genes: sag:SAG0127

8. ATP:D-glyceraldehyde 3-phosphotransferase (rxn00780_c), EC 2.7.1.28
   D-Glyceraldehyde + ATP <-> ADP + Glyceraldehyde3-phosphate + H+  (cytosol)
   Genes: llm:llmg_0255

9. Fructose-1-Phosphate Kinase (rxn30019_c), EC 2.7.1.56
   ATP + D-fructose-1-phosphate <-> ADP + H+ + D-fructose-1,6-bisphosphate  (cytosol)
   Genes: san:gbs1417

10. Protein-N(pai)-phosphohistidine:sugar N(pai)-phosphotransferase (rxn06224_c), EC 2.7.1.69
   D-Mannitol + Protein N-pros-phosphohistidine <-> 1-O-phosphonato-D-mannitol + Protein histidine  (cytosol)
   Genes: dat:HRM2_08670